A KEGG organism pathway
Organism: Lysinibacillus sp. 2017 (Prokaryotes > Bacteria > Bacilli > Lysinibacillus)
Genes are placed on KEGG's reference pathway by orthology. The organism may not use every step.

Reaction sequence 1:
1. Phosphoenolpyruvate + D-Erythrose 4-phosphate => 2-Dehydro-3-deoxy-D-arabino-heptonate 7-phosphate. Phosphoenolpyruvate + D-Erythrose 4-phosphate + H2O <=> 2-Dehydro-3-deoxy-D-arabino-heptonate 7-phosphate + Orthophosphate (R01826, EC 2.5.1.54). Catalysed by 3-deoxy-7-phosphoheptulonate synthase / chorismate mutase: DCE79_13540.
2. 2-Dehydro-3-deoxy-D-arabino-heptonate 7-phosphate => 3-Dehydroquinate. 2-Dehydro-3-deoxy-D-arabino-heptonate 7-phosphate <=> 3-Dehydroquinate + Orthophosphate (R03083, EC 4.2.3.4). Catalysed by 3-dehydroquinate synthase: DCE79_06085.
3. 3-Dehydroquinate <=> 3-Dehydroshikimate. 3-Dehydroquinate <=> 3-Dehydroshikimate + H2O (R03084, EC 4.2.1.10). Catalysed by 3-dehydroquinate dehydratase II: aroQ (DCE79_11325).
4. 3-Dehydroshikimate <=> Shikimate. Shikimate + NADP+ <=> 3-Dehydroshikimate + NADPH + H+ (R02413, EC 1.1.1.25). Catalysed by shikimate dehydrogenase: aroE (DCE79_12290).
5. Shikimate => Shikimate 3-phosphate. ATP + Shikimate <=> ADP + Shikimate 3-phosphate (R02412, EC 2.7.1.71). Catalysed by shikimate kinase: DCE79_11655.
6. Shikimate 3-phosphate <=> 5-O-(1-Carboxyvinyl)-3-phosphoshikimate. Phosphoenolpyruvate + Shikimate 3-phosphate <=> Orthophosphate + 5-O-(1-Carboxyvinyl)-3-phosphoshikimate (R03460, EC 2.5.1.19). Catalysed by 3-phosphoshikimate 1-carboxyvinyltransferase: aroA (DCE79_06105).
7. 5-O-(1-Carboxyvinyl)-3-phosphoshikimate => Chorismate. 5-O-(1-Carboxyvinyl)-3-phosphoshikimate <=> Chorismate + Orthophosphate (R01714, EC 4.2.3.5). Catalysed by chorismate synthase: DCE79_06080.

Reaction sequence 2:
1. Chorismate => Anthranilate. Chorismate + Ammonia <=> Anthranilate + Pyruvate + H2O (R00985, EC 4.1.3.27). Catalysed by anthranilate synthase component I: DCE79_11770, DCE79_02010; anthranilate synthase component II: DCE79_11765. Alternatively: Chorismate + L-Glutamine <=> Anthranilate + Pyruvate + L-Glutamate (R00986, EC 4.1.3.27). Catalysed by anthranilate synthase component I: DCE79_11770, DCE79_02010; anthranilate synthase component II: DCE79_11765.
2. Anthranilate <=> N-(5-Phospho-D-ribosyl)anthranilate. N-(5-Phospho-D-ribosyl)anthranilate + Diphosphate <=> Anthranilate + 5-Phospho-alpha-D-ribose 1-diphosphate (R01073, EC 2.4.2.18). Catalysed by anthranilate phosphoribosyltransferase: trpD (DCE79_02005).
3. N-(5-Phospho-D-ribosyl)anthranilate <=> 1-(2-Carboxyphenylamino)-1-deoxy-D-ribulose 5-phosphate (R03509, EC 5.3.1.24). Catalysed by phosphoribosylanthranilate isomerase: DCE79_01995.
4. 1-(2-Carboxyphenylamino)-1-deoxy-D-ribulose 5-phosphate <=> Indoleglycerol phosphate. 1-(2-Carboxyphenylamino)-1-deoxy-D-ribulose 5-phosphate <=> Indoleglycerol phosphate + CO2 + H2O (R03508, EC 4.1.1.48). Catalysed by indole-3-glycerol phosphate synthase: DCE79_02000.
5. Indoleglycerol phosphate <=> L-Tryptophan. L-Serine + Indoleglycerol phosphate <=> L-Tryptophan + D-Glyceraldehyde 3-phosphate + H2O (R02722, EC 4.2.1.20). Catalysed by tryptophan synthase alpha chain: DCE79_01985; tryptophan synthase beta chain: trpB (DCE79_01990).

Reaction sequence 3:
1. Chorismate <=> Prephenate (R01715, EC 5.4.99.5). Catalysed by chorismate mutase: aroH (DCE79_06090); chorismate mutase: DCE79_12520; 3-deoxy-7-phosphoheptulonate synthase / chorismate mutase: DCE79_13540.
2. Prephenate => Phenylpyruvate. Prephenate <=> Phenylpyruvate + H2O + CO2 (R01373, EC 4.2.1.51). Catalysed by prephenate dehydratase: DCE79_12515.
3. Phenylpyruvate <=> L-Phenylalanine. L-Phenylalanine + 2-Oxoglutarate <=> Phenylpyruvate + L-Glutamate (R00694, EC 2.6.1.1, 2.6.1.9). Catalysed by aspartate aminotransferase: DCE79_06225; histidinol-phosphate aminotransferase: DCE79_06095.

Reaction sequence 4:
1. Chorismate <=> Prephenate. Reaction R01715 (aroH, DCE79_12520, DCE79_13540), as in step 1 of reaction sequence 3.
2. Prephenate <=> 3-(4-Hydroxyphenyl)pyruvate. Prephenate + NAD+ <=> 3-(4-Hydroxyphenyl)pyruvate + CO2 + NADH + H+ (R01728, EC 1.3.1.12). Catalysed by prephenate dehydrogenase: DCE79_06100.
3. 3-(4-Hydroxyphenyl)pyruvate <=> L-Tyrosine. L-Tyrosine + 2-Oxoglutarate <=> 3-(4-Hydroxyphenyl)pyruvate + L-Glutamate (R00734, EC 2.6.1.1, 2.6.1.9). Catalysed by aspartate aminotransferase: DCE79_06225; histidinol-phosphate aminotransferase: DCE79_06095.

Further reactions:
  L-Arogenate => L-Phenylalanine. L-Arogenate <=> L-Phenylalanine + H2O + CO2 (R00691, EC 4.2.1.51). Catalysed by prephenate dehydratase: DCE79_12515.
  Indoleglycerol phosphate <=> Indole. Indoleglycerol phosphate <=> Indole + D-Glyceraldehyde 3-phosphate (R02340, EC 4.2.1.20). Catalysed by tryptophan synthase alpha chain: DCE79_01985; tryptophan synthase beta chain: trpB.
  Indole => L-Tryptophan. L-Serine + Indole <=> L-Tryptophan + H2O (R00674, EC 4.2.1.20). Catalysed by tryptophan synthase alpha chain: DCE79_01985; tryptophan synthase beta chain: trpB.

Name of this pathway: Phenylalanine, tyrosine and tryptophan biosynthesis - Lysinibacillus sp. 2017
KEGG pathway lyz00400
Class: Metabolism > Amino acid metabolism

Modules complete in this genome:
  Shikimate pathway, phosphoenolpyruvate + erythrose-4P => chorismate (M00022)
  Tryptophan biosynthesis, chorismate => tryptophan (M00023)
